A KEGG organism pathway
Organism: Escherichia coli DH1 (Prokaryotes > Bacteria > Enterobacteria > Escherichia) (part 3 of 10)
Projected from a reference pathway through KEGG orthologs, so not all of it need apply to this organism.

[Reaction sequence 16]
8) 5-Methoxy-2-methyl-3-(all-trans-polyprenyl)benzene-1,4-diol <=> 3-Demethylubiquinol. 5-Methoxy-2-methyl-3-(all-trans-polyprenyl)benzene-1,4-diol + Reduced acceptor + Oxygen <=> 3-Demethylubiquinol + Acceptor + H2O (R12067, EC 1.14.99.60). Catalysed by 3-demethoxyubiquinol 3-hydroxylase: EcDH1_2964.
9) 3-Demethylubiquinol <=> Ubiquinol. S-Adenosyl-L-methionine + 3-Demethylubiquinol <=> S-Adenosyl-L-homocysteine + Ubiquinol (R12657, EC 2.1.1.64). Catalysed by 2-polyprenyl-6-hydroxyphenyl methylase / 3-demethylubiquinone-9 3-methyltransferase: EcDH1_1427.

[Reaction sequence 17]
1) D-Glyceraldehyde 3-phosphate + Pyruvate <=> 1-Deoxy-D-xylulose 5-phosphate. Pyruvate + D-Glyceraldehyde 3-phosphate <=> 1-Deoxy-D-xylulose 5-phosphate + CO2 (R05636, EC 2.2.1.7). Catalysed by 1-deoxy-D-xylulose-5-phosphate synthase: EcDH1_3189.
2) 1-Deoxy-D-xylulose 5-phosphate <=> 2-C-Methyl-D-erythritol 4-phosphate. 2-C-Methyl-D-erythritol 4-phosphate + NADP+ <=> 1-Deoxy-D-xylulose 5-phosphate + NADPH + H+ (R05688, EC 1.1.1.267). Catalysed by 1-deoxy-D-xylulose-5-phosphate reductoisomerase: EcDH1_3430.
3) 2-C-Methyl-D-erythritol 4-phosphate <=> 4-(Cytidine 5'-diphospho)-2-C-methyl-D-erythritol. 2-C-Methyl-D-erythritol 4-phosphate + CTP <=> 4-(Cytidine 5'-diphospho)-2-C-methyl-D-erythritol + Diphosphate (R05633, EC 2.7.7.60). Catalysed by 2-C-methyl-D-erythritol 4-phosphate cytidylyltransferase: EcDH1_0941.
4) 4-(Cytidine 5'-diphospho)-2-C-methyl-D-erythritol <=> 2-Phospho-4-(cytidine 5'-diphospho)-2-C-methyl-D-erythritol. 4-(Cytidine 5'-diphospho)-2-C-methyl-D-erythritol + ATP <=> 2-Phospho-4-(cytidine 5'-diphospho)-2-C-methyl-D-erythritol + ADP (R05634, EC 2.7.1.148). Catalysed by 4-diphosphocytidyl-2-C-methyl-D-erythritol kinase: EcDH1_2439.
5) 2-Phospho-4-(cytidine 5'-diphospho)-2-C-methyl-D-erythritol <=> 2-C-Methyl-D-erythritol 2,4-cyclodiphosphate. 2-Phospho-4-(cytidine 5'-diphospho)-2-C-methyl-D-erythritol <=> 2-C-Methyl-D-erythritol 2,4-cyclodiphosphate + CMP (R05637, EC 4.6.1.12). Catalysed by 2-C-methyl-D-erythritol 2,4-cyclodiphosphate synthase: EcDH1_0942.
6) 2-C-Methyl-D-erythritol 2,4-cyclodiphosphate <=> 1-Hydroxy-2-methyl-2-butenyl 4-diphosphate. 2-C-Methyl-D-erythritol 2,4-cyclodiphosphate + 2 Reduced ferredoxin <=> 1-Hydroxy-2-methyl-2-butenyl 4-diphosphate + H2O + 2 Oxidized ferredoxin (R08689, EC 1.17.7.1). Catalysed by (E)-4-hydroxy-3-methylbut-2-enyl-diphosphate synthase: EcDH1_1153. Alternatively: 1-Hydroxy-2-methyl-2-butenyl 4-diphosphate + H2O + Oxidized flavodoxin <=> 2-C-Methyl-D-erythritol 2,4-cyclodiphosphate + Reduced flavodoxin (R10859, EC 1.17.7.3). Catalysed by (E)-4-hydroxy-3-methylbut-2-enyl-diphosphate synthase: EcDH1_1153.
7) 1-Hydroxy-2-methyl-2-butenyl 4-diphosphate <=> Isopentenyl diphosphate. 1-Hydroxy-2-methyl-2-butenyl 4-diphosphate + 2 Reduced ferredoxin + 2 H+ <=> Isopentenyl diphosphate + 2 Oxidized ferredoxin + H2O (R05884, EC 1.17.7.4). Catalysed by 4-hydroxy-3-methylbut-2-en-1-yl diphosphate reductase: EcDH1_3570.
8) Isopentenyl diphosphate <=> Dimethylallyl diphosphate (R01123, EC 5.3.3.2). Catalysed by isopentenyl-diphosphate Delta-isomerase: EcDH1_0803.

[Reaction sequence 18 (genes listed for only part of it)]
1) Sulfur-carrier protein <=> Adenylyl-[sulfur-carrier protein]. Sulfur-carrier protein + ATP <=> Adenylyl-[sulfur-carrier protein] + Diphosphate (R07459, EC 2.7.7.73). Catalysed by sulfur carrier protein ThiS adenylyltransferase: EcDH1_4002.
2) Adenylyl-[sulfur-carrier protein] <=> Thiocarboxy-[sulfur-carrier protein]. [Enzyme]-S-sulfanylcysteine + Adenylyl-[sulfur-carrier protein] + Reduced acceptor <=> AMP + Thiocarboxy-[sulfur-carrier protein] + [Enzyme]-cysteine + Acceptor (R07461, EC 2.8.1.4). Catalysed by tRNA uracil 4-sulfurtransferase: EcDH1_3186.
3) New starting compound: L-Tyrosine <=> Iminoglycine. L-Tyrosine + S-Adenosyl-L-methionine + Reduced acceptor <=> Iminoglycine + 4-Cresol + 5'-Deoxyadenosine + L-Methionine + Acceptor (R10246, EC 4.1.99.19). Catalysed by 2-iminoacetate synthase: EcDH1_4005.
4) 1-Deoxy-D-xylulose 5-phosphate + Iminoglycine + Thiocarboxy-[sulfur-carrier protein] <=> 2-[(2R,5Z)-2-Carboxy-4-methylthiazol-5(2H)-ylidene]ethyl phosphate. 1-Deoxy-D-xylulose 5-phosphate + Iminoglycine + Thiocarboxy-[sulfur-carrier protein] <=> 2-[(2R,5Z)-2-Carboxy-4-methylthiazol-5(2H)-ylidene]ethyl phosphate + Sulfur-carrier protein + 2 H2O (R10247, EC 2.8.1.10). Catalysed by thiazole synthase: EcDH1_4004.
5) 2-[(2R,5Z)-2-Carboxy-4-methylthiazol-5(2H)-ylidene]ethyl phosphate <=> 2-(2-Carboxy-4-methylthiazol-5-yl)ethyl phosphate. Reaction R09977. No gene is listed for this step.
6) New starting compound: Aminoimidazole ribotide <=> 4-Amino-2-methyl-5-(phosphooxymethyl)pyrimidine. Aminoimidazole ribotide + S-Adenosyl-L-methionine <=> 4-Amino-2-methyl-5-(phosphooxymethyl)pyrimidine + 5'-Deoxyadenosine + L-Methionine + Formate + CO (R03472, EC 4.1.99.17). Catalysed by phosphomethylpyrimidine synthase: EcDH1_4000.
7) 4-Amino-2-methyl-5-(phosphooxymethyl)pyrimidine <=> 4-Amino-5-hydroxymethyl-2-methylpyrimidine diphosphate. ATP + 4-Amino-2-methyl-5-(phosphooxymethyl)pyrimidine <=> ADP + 4-Amino-5-hydroxymethyl-2-methylpyrimidine diphosphate (R04509, EC 2.7.4.7). Catalysed by hydroxymethylpyrimidine/phosphomethylpyrimidine kinase: EcDH1_1554.
8) 4-Amino-5-hydroxymethyl-2-methylpyrimidine diphosphate + 2-(2-Carboxy-4-methylthiazol-5-yl)ethyl phosphate <=> Thiamin monophosphate. 4-Amino-5-hydroxymethyl-2-methylpyrimidine diphosphate + 2-(2-Carboxy-4-methylthiazol-5-yl)ethyl phosphate <=> Thiamin monophosphate + Diphosphate + CO2 (R10712, EC 2.5.1.3). Catalysed by thiamine-phosphate pyrophosphorylase: EcDH1_4001.
9) Thiamin monophosphate <=> Thiamin diphosphate. ATP + Thiamin monophosphate <=> ADP + Thiamin diphosphate (R00617, EC 2.7.4.16). Catalysed by thiamine-monophosphate kinase: EcDH1_3192.

[Reaction sequence 19]
1) ADP <=> dADP. dADP + Thioredoxin disulfide + H2O <=> Thioredoxin + ADP (R02017, EC 1.17.4.1). Catalysed by ribonucleoside-diphosphate reductase alpha chain: EcDH1_1008, EcDH1_1425; ribonucleoside-diphosphate reductase beta chain: EcDH1_1007, EcDH1_1424.
2) dADP <=> dATP. ATP + dADP <=> ADP + dATP (R01137, EC 2.7.4.6). Catalysed by nucleoside-diphosphate kinase: EcDH1_1150.
3) New starting compound: GDP <=> dGDP. dGDP + Thioredoxin disulfide + H2O <=> GDP + Thioredoxin (R02019, EC 1.17.4.1). Catalysed by ribonucleoside-diphosphate reductase alpha chain: EcDH1_1008, EcDH1_1425; ribonucleoside-diphosphate reductase beta chain: EcDH1_1007, EcDH1_1424.
4) dGDP <=> dGTP. ATP + dGDP <=> ADP + dGTP (R01857, EC 2.7.4.6). Catalysed by nucleoside-diphosphate kinase: EcDH1_1150.
5) New starting compound: CDP <=> dCDP. dCDP + Thioredoxin disulfide + H2O <=> Thioredoxin + CDP (R02024, EC 1.17.4.1). Catalysed by ribonucleoside-diphosphate reductase alpha chain: EcDH1_1008, EcDH1_1425; ribonucleoside-diphosphate reductase beta chain: EcDH1_1007, EcDH1_1424.
6) dCDP <=> dCTP. ATP + dCDP <=> ADP + dCTP (R02326, EC 2.7.4.6). Catalysed by nucleoside-diphosphate kinase: EcDH1_1150.
7) New starting compound: UDP <=> dUDP. dUDP + Thioredoxin disulfide + H2O <=> Thioredoxin + UDP (R02018, EC 1.17.4.1). Catalysed by ribonucleoside-diphosphate reductase alpha chain: EcDH1_1008, EcDH1_1425; ribonucleoside-diphosphate reductase beta chain: EcDH1_1007, EcDH1_1424.
8) dUDP <=> dUTP. ATP + dUDP <=> ADP + dUTP (R02331, EC 2.7.4.6). Catalysed by nucleoside-diphosphate kinase: EcDH1_1150.

[Reaction sequence 20]
1) Oxaloacetate <=> Phosphoenolpyruvate. ATP + Oxaloacetate <=> ADP + Phosphoenolpyruvate + CO2 (R00341, EC 4.1.1.49). Catalysed by phosphoenolpyruvate carboxykinase (ATP): EcDH1_0310.
2) Phosphoenolpyruvate <=> 2-Phospho-D-glycerate. Reaction R00658 (EcDH1_0909), as in step 9 of reaction sequence 11.
3) 2-Phospho-D-glycerate <=> 3-Phospho-D-glycerate. Reaction R01518 (EcDH1_2887, EcDH1_0093, EcDH1_3602), as in step 8 of reaction sequence 11.
4) 3-Phospho-D-glycerate <=> 3-Phospho-D-glyceroyl phosphate. Reaction R01512 (EcDH1_0767), as in step 7 of reaction sequence 11.
5) 3-Phospho-D-glyceroyl phosphate <=> D-Glyceraldehyde 3-phosphate. Reaction R01061 (EcDH1_1863), as in step 6 of reaction sequence 11.
6) D-Glyceraldehyde 3-phosphate <=> Glycerone phosphate. Reaction R01015 (EcDH1_4066), as in step 5 of reaction sequence 11.
7) Glycerone phosphate + D-Glyceraldehyde 3-phosphate <=> D-Fructose 1,6-bisphosphate. Reaction R01068 (EcDH1_0768, EcDH1_1560), as in step 4 of reaction sequence 11.
8) D-Fructose 1,6-bisphosphate <=> D-Fructose 6-phosphate. D-Fructose 1,6-bisphosphate + H2O <=> D-Fructose 6-phosphate + Orthophosphate (R00762, EC 3.1.3.11). Catalysed by fructose-1,6-bisphosphatase II: EcDH1_0763, EcDH1_4060; fructose-1,6-bisphosphatase I: EcDH1_3762.

[Reaction sequence 21 (genes listed for only part of it)]
1) trans-Cinnamate <=> cis-3-(3-Carboxyethenyl)-3,5-cyclohexadiene-1,2-diol. trans-Cinnamate + Oxygen + NADH + H+ <=> cis-3-(3-Carboxyethenyl)-3,5-cyclohexadiene-1,2-diol + NAD+ (R06783, EC 1.14.12.19). Catalysed by 3-phenylpropionate/trans-cinnamate dioxygenase ferredoxin reductase component: EcDH1_1126; 3-phenylpropionate/trans-cinnamate dioxygenase subunit alpha: EcDH1_1130; 3-phenylpropionate/trans-cinnamate dioxygenase subunit beta: EcDH1_1129; 3-phenylpropionate/trans-cinnamate dioxygenase ferredoxin component: EcDH1_1128.
2) cis-3-(3-Carboxyethenyl)-3,5-cyclohexadiene-1,2-diol <=> trans-2,3-Dihydroxycinnamate. cis-3-(3-Carboxyethenyl)-3,5-cyclohexadiene-1,2-diol + NAD+ <=> trans-2,3-Dihydroxycinnamate + NADH + H+ (R06785, EC 1.3.1.87). Catalysed by 2,3-dihydroxy-2,3-dihydrophenylpropionate dehydrogenase: EcDH1_1127.
3) From the substrate of step 1: trans-Cinnamate <=> trans-3-Hydroxycinnamate. Reaction R06781. No gene is listed for this step.
4) trans-3-Hydroxycinnamate <=> trans-2,3-Dihydroxycinnamate. trans-3-Hydroxycinnamate + Oxygen + NADH + H+ <=> trans-2,3-Dihydroxycinnamate + H2O + NAD+ (R06787, EC 1.14.13.127). Catalysed by 3-(3-hydroxy-phenyl)propionate hydroxylase: EcDH1_3259.
5) trans-2,3-Dihydroxycinnamate <=> 2-Hydroxy-6-ketononatrienedioate. trans-2,3-Dihydroxycinnamate + Oxygen <=> 2-Hydroxy-6-ketononatrienedioate (R06788, EC 1.13.11.16). Catalysed by 2,3-dihydroxyphenylpropionate 1,2-dioxygenase: EcDH1_3258.
6) 2-Hydroxy-6-ketononatrienedioate <=> 2-Hydroxy-2,4-pentadienoate. 2-Hydroxy-6-ketononatrienedioate + H2O <=> 2-Hydroxy-2,4-pentadienoate + Fumarate (R06789, EC 3.7.1.14). Catalysed by 2-hydroxy-6-oxonona-2,4-dienedioate hydrolase: EcDH1_3257.
7) 2-Hydroxy-2,4-pentadienoate <=> 4-Hydroxy-2-oxopentanoate. 2-Hydroxy-2,4-pentadienoate + H2O <=> 4-Hydroxy-2-oxopentanoate (R02601, EC 4.2.1.80). Catalysed by 2-keto-4-pentenoate hydratase: EcDH1_3256.
8) 4-Hydroxy-2-oxopentanoate <=> Acetaldehyde. Acetaldehyde + Pyruvate <=> 4-Hydroxy-2-oxopentanoate (R00750, EC 4.1.3.39). Catalysed by 4-hydroxy 2-oxovalerate aldolase: EcDH1_3254.
9) Acetaldehyde <=> Acetyl-CoA. Acetaldehyde + CoA + NAD+ <=> Acetyl-CoA + NADH + H+ (R00228, EC 1.2.1.10). Catalysed by aldehyde dehydrogenase: EcDH1_1215; acetaldehyde dehydrogenase / alcohol dehydrogenase: EcDH1_2409; acetaldehyde dehydrogenase: EcDH1_3255.

[Reaction sequence 22]
1) L-Glutamyl-tRNA(Glu) <=> (S)-4-Amino-5-oxopentanoate. Reaction R04109 (EcDH1_2437), as in step 2 of reaction sequence 8.
2) (S)-4-Amino-5-oxopentanoate <=> 5-Aminolevulinate. Reaction R02272 (EcDH1_3448), as in step 3 of reaction sequence 8.
3) 5-Aminolevulinate <=> Porphobilinogen. Reaction R00036 (EcDH1_3238), as in step 4 of reaction sequence 8.
4) Porphobilinogen <=> Hydroxymethylbilane. Reaction R00084 (EcDH1_4174), as in step 5 of reaction sequence 8.
5) Hydroxymethylbilane <=> Uroporphyrinogen III. Reaction R03165 (EcDH1_4175), as in step 6 of reaction sequence 8.
6) Uroporphyrinogen III <=> Precorrin 2. 2 S-Adenosyl-L-methionine + Uroporphyrinogen III <=> 2 S-Adenosyl-L-homocysteine + Precorrin 2 (R03194, EC 2.1.1.107). Catalysed by uroporphyrin-III C-methyltransferase / precorrin-2 dehydrogenase / sirohydrochlorin ferrochelatase: EcDH1_0344; uroporphyrin-III C-methyltransferase: EcDH1_4176.
7) Precorrin 2 <=> Sirohydrochlorin. Precorrin 2 + NAD+ <=> Sirohydrochlorin + NADH + H+ (R03947, EC 1.3.1.76). Catalysed by uroporphyrin-III C-methyltransferase / precorrin-2 dehydrogenase / sirohydrochlorin ferrochelatase: EcDH1_0344.
8) Sirohydrochlorin <=> Siroheme. Siroheme + 2 H+ <=> Fe2+ + Sirohydrochlorin (R02864, EC 4.99.1.4). Catalysed by uroporphyrin-III C-methyltransferase / precorrin-2 dehydrogenase / sirohydrochlorin ferrochelatase: EcDH1_0344.

[Reaction sequence 23]
1) Chorismate <=> 4-Hydroxybenzoate. Reaction R01302 (EcDH1_3954), as in step 1 of reaction sequence 16.
2) 4-Hydroxybenzoate + all-trans-Polyprenyl diphosphate <=> 4-Hydroxy-3-polyprenylbenzoate. Reaction R05000 (EcDH1_3953), as in step 2 of reaction sequence 16.
3) 4-Hydroxy-3-polyprenylbenzoate <=> 2-Polyprenylphenol. Reaction R04985 (EcDH1_4138, EcDH1_1345), as in step 3 of reaction sequence 16.
4) 2-Polyprenylphenol <=> 2-Polyprenyl-6-hydroxyphenol. 2-Polyprenylphenol + Prephenate + Acceptor <=> 2-Polyprenyl-6-hydroxyphenol + Phenylpyruvate + CO2 + Reduced acceptor (R13439, EC 1.97.1.15). Catalysed by 2-(all-trans-polyprenyl)phenol 6-hydroxylase (prephenate) UbiU: EcDH1_0547; 2-(all-trans-polyprenyl)phenol 6-hydroxylase (prephenate) UbiV: EcDH1_0546.
5) 2-Polyprenyl-6-hydroxyphenol <=> 2-Polyprenyl-6-methoxyphenol. Reaction R08769 (EcDH1_1427), as in step 5 of reaction sequence 16.
6) 2-Polyprenyl-6-methoxyphenol <=> 2-Methoxy-6-all-trans-polyprenyl-1,4-benzoquinol. 2-Polyprenyl-6-methoxyphenol + Prephenate + Acceptor <=> 2-Methoxy-6-all-trans-polyprenyl-1,4-benzoquinol + Phenylpyruvate + CO2 + Reduced acceptor (R13440, EC 1.97.1.15). Catalysed by 2-(all-trans-polyprenyl)phenol 6-hydroxylase (prephenate) UbiU: EcDH1_0547; 2-(all-trans-polyprenyl)phenol 6-hydroxylase (prephenate) UbiV: EcDH1_0546.
7) 2-Methoxy-6-all-trans-polyprenyl-1,4-benzoquinol <=> 5-Methoxy-2-methyl-3-(all-trans-polyprenyl)benzene-1,4-diol. Reaction R09737 (EcDH1_4146), as in step 7 of reaction sequence 16.
8) 5-Methoxy-2-methyl-3-(all-trans-polyprenyl)benzene-1,4-diol <=> 3-Demethylubiquinol. 5-Methoxy-2-methyl-3-(all-trans-polyprenyl)benzene-1,4-diol + Prephenate + Acceptor <=> 3-Demethylubiquinol + Phenylpyruvate + CO2 + Reduced acceptor (R13441, EC 1.97.1.15). Catalysed by 2-(all-trans-polyprenyl)phenol 6-hydroxylase (prephenate) UbiU: EcDH1_0547; 2-(all-trans-polyprenyl)phenol 6-hydroxylase (prephenate) UbiV: EcDH1_0546.
9) 3-Demethylubiquinol <=> Ubiquinol. Reaction R12657 (EcDH1_1427), as in step 9 of reaction sequence 16.

[Reaction sequence 24]
1) GTP <=> Formamidopyrimidine nucleoside triphosphate. Reaction R00428 (EcDH1_1505), as in step 1 of reaction sequence 3.
2) Formamidopyrimidine nucleoside triphosphate <=> 2,5-Diaminopyrimidine nucleoside triphosphate. Reaction R05046 (EcDH1_1505), as in step 2 of reaction sequence 3.
3) 2,5-Diaminopyrimidine nucleoside triphosphate <=> 2,5-Diamino-6-(5'-triphosphoryl-3',4'-trihydroxy-2'-oxopentyl)-amino-4-oxopyrimidine. Reaction R05048 (EcDH1_1505), as in step 3 of reaction sequence 3.
4) 2,5-Diamino-6-(5'-triphosphoryl-3',4'-trihydroxy-2'-oxopentyl)-amino-4-oxopyrimidine <=> 7,8-Dihydroneopterin 3'-triphosphate. Reaction R04639 (EcDH1_1505), as in step 4 of reaction sequence 3.
5) 7,8-Dihydroneopterin 3'-triphosphate <=> 6-Carboxy-5,6,7,8-tetrahydropterin. 7,8-Dihydroneopterin 3'-triphosphate + H2O <=> 6-Carboxy-5,6,7,8-tetrahydropterin + Acetaldehyde + Triphosphate (R09959, EC 4.1.2.50). Catalysed by 6-pyruvoyltetrahydropterin/6-carboxytetrahydropterin synthase: EcDH1_0923.
6) 6-Carboxy-5,6,7,8-tetrahydropterin <=> 7-Carboxy-7-carbaguanine. 6-Carboxy-5,6,7,8-tetrahydropterin <=> 7-Carboxy-7-carbaguanine + Ammonia (R10002, EC 4.3.99.3). Catalysed by 7-carboxy-7-deazaguanine synthase: EcDH1_0912.
7) 7-Carboxy-7-carbaguanine <=> 7-Cyano-7-carbaguanine. 2 ATP + Ammonia + 7-Carboxy-7-carbaguanine <=> 2 AMP + 2 Diphosphate + 7-Cyano-7-carbaguanine (R09978, EC 6.3.4.20). Catalysed by 7-cyano-7-deazaguanine synthase: EcDH1_3165.
8) 7-Cyano-7-carbaguanine <=> 7-Aminomethyl-7-carbaguanine. 7-Aminomethyl-7-carbaguanine + 2 NADP+ <=> 7-Cyano-7-carbaguanine + 2 NADPH + 2 H+ (R07605, EC 1.7.1.13). Catalysed by 7-cyano-7-deazaguanine reductase: EcDH1_0894.

[Reaction sequence 25 (genes listed for only part of it)]
1) Oxaloacetate + Propanoyl-CoA <=> 2-Methylcitrate. 2-Methylcitrate + CoA <=> Propanoyl-CoA + Oxaloacetate + H2O (R00931, EC 2.3.3.5). Catalysed by 2-methylcitrate synthase: EcDH1_3273.
2) 2-Methylcitrate <=> 2-Methyl-trans-aconitate. Reaction R11263. No gene is listed for this step.
3) 2-Methyl-trans-aconitate <=> (Z)-But-2-ene-1,2,3-tricarboxylate. Reaction R11264. No gene is listed for this step.
  Alternative to steps 2-3: 2-Methylcitrate <=> (Z)-But-2-ene-1,2,3-tricarboxylate. 2-Methylcitrate <=> (Z)-But-2-ene-1,2,3-tricarboxylate + H2O (R04424, EC 4.2.1.79). Catalysed by 2-methylcitrate dehydratase: EcDH1_3272.
4) (Z)-But-2-ene-1,2,3-tricarboxylate <=> (2S,3R)-3-Hydroxybutane-1,2,3-tricarboxylate. (2S,3R)-3-Hydroxybutane-1,2,3-tricarboxylate <=> (Z)-But-2-ene-1,2,3-tricarboxylate + H2O (R04425, EC 4.2.1.99). Catalysed by aconitate hydratase 2 / 2-methylisocitrate dehydratase: EcDH1_3484.
5) (2S,3R)-3-Hydroxybutane-1,2,3-tricarboxylate <=> Succinate. (2S,3R)-3-Hydroxybutane-1,2,3-tricarboxylate <=> Pyruvate + Succinate (R00409, EC 4.1.3.30). Catalysed by isocitrate/methylisocitrate lyase: EcDH1_3982; methylisocitrate lyase: EcDH1_3275.
6) Succinate <=> Fumarate. Reaction R02164 (EcDH1_2912, EcDH1_2911, EcDH1_2914, EcDH1_2913, EcDH1_3836, EcDH1_3837, EcDH1_3838, EcDH1_3839), as in step 8 of reaction sequence 4.
7) Fumarate <=> (S)-Malate. Reaction R01082 (EcDH1_1967, EcDH1_2031, EcDH1_3870, EcDH1_2032, EcDH1_0764), as in step 9 of reaction sequence 4.
8) (S)-Malate <=> Oxaloacetate. Reaction R00342 (EcDH1_0470), as in step 10 of reaction sequence 4. Alternatively: Reaction R00361 (EcDH1_1448), as in step 10 of reaction sequence 4.

[Reaction sequence 26]
1) Phosphoenolpyruvate + D-Erythrose 4-phosphate <=> 2-Dehydro-3-deoxy-D-arabino-heptonate 7-phosphate. Phosphoenolpyruvate + D-Erythrose 4-phosphate + H2O <=> 2-Dehydro-3-deoxy-D-arabino-heptonate 7-phosphate + Orthophosphate (R01826, EC 2.5.1.54). Catalysed by 3-deoxy-7-phosphoheptulonate synthase: EcDH1_1073, EcDH1_1938, EcDH1_2888.
2) 2-Dehydro-3-deoxy-D-arabino-heptonate 7-phosphate <=> 3-Dehydroquinate. 2-Dehydro-3-deoxy-D-arabino-heptonate 7-phosphate <=> 3-Dehydroquinate + Orthophosphate (R03083, EC 4.2.3.4). Catalysed by 3-dehydroquinate synthase: EcDH1_0324.
3) 3-Dehydroquinate <=> 3-Dehydroshikimate. 3-Dehydroquinate <=> 3-Dehydroshikimate + H2O (R03084, EC 4.2.1.10). Catalysed by 3-dehydroquinate dehydratase I: EcDH1_1949.
4) 3-Dehydroshikimate <=> Shikimate. Shikimate + NADP+ <=> 3-Dehydroshikimate + NADPH + H+ (R02413, EC 1.1.1.25, 1.1.1.282). Catalysed by shikimate dehydrogenase: EcDH1_0432; quinate/shikimate dehydrogenase: EcDH1_1950.
5) Shikimate <=> Shikimate 3-phosphate. ATP + Shikimate <=> ADP + Shikimate 3-phosphate (R02412, EC 2.7.1.71). Catalysed by shikimate kinase: EcDH1_0323, EcDH1_3220.
6) Shikimate 3-phosphate <=> 5-O-(1-Carboxyvinyl)-3-phosphoshikimate. Phosphoenolpyruvate + Shikimate 3-phosphate <=> Orthophosphate + 5-O-(1-Carboxyvinyl)-3-phosphoshikimate (R03460, EC 2.5.1.19). Catalysed by 3-phosphoshikimate 1-carboxyvinyltransferase: EcDH1_2735.
7) 5-O-(1-Carboxyvinyl)-3-phosphoshikimate <=> Chorismate. 5-O-(1-Carboxyvinyl)-3-phosphoshikimate <=> Chorismate + Orthophosphate (R01714, EC 4.2.3.5). Catalysed by chorismate synthase: EcDH1_1327.

[Reaction sequence 27]
1) D-Erythrose 4-phosphate <=> 4-Phospho-D-erythronate. D-Erythrose 4-phosphate + NAD+ + H2O <=> 4-Phospho-D-erythronate + NADH + H+ (R01825, EC 1.2.1.72). Catalysed by D-erythrose 4-phosphate dehydrogenase: EcDH1_0766.
2) 4-Phospho-D-erythronate <=> 2-Oxo-3-hydroxy-4-phosphobutanoate. 4-Phospho-D-erythronate + NAD+ <=> 2-Oxo-3-hydroxy-4-phosphobutanoate + NADH + H+ (R04210, EC 1.1.1.290). Catalysed by erythronate-4-phosphate dehydrogenase: EcDH1_1336.
3) 2-Oxo-3-hydroxy-4-phosphobutanoate <=> O-Phospho-4-hydroxy-L-threonine. O-Phospho-4-hydroxy-L-threonine + 2-Oxoglutarate <=> 2-Oxo-3-hydroxy-4-phosphobutanoate + L-Glutamate (R05085, EC 2.6.1.52). Catalysed by phosphoserine aminotransferase: EcDH1_2736.
4) O-Phospho-4-hydroxy-L-threonine <=> 2-Amino-3-oxo-4-phosphonooxybutyrate. O-Phospho-4-hydroxy-L-threonine + NAD+ <=> 2-Amino-3-oxo-4-phosphonooxybutyrate + NADH + H+ (R05681, EC 1.1.1.262). Catalysed by 4-hydroxythreonine-4-phosphate dehydrogenase: EcDH1_3547.
5) 2-Amino-3-oxo-4-phosphonooxybutyrate <=> 3-Amino-2-oxopropyl phosphate. 2-Amino-3-oxo-4-phosphonooxybutyrate <=> 3-Amino-2-oxopropyl phosphate + CO2 (R07406, EC 1.1.1.262). Catalysed by 4-hydroxythreonine-4-phosphate dehydrogenase: EcDH1_3547.
6) 3-Amino-2-oxopropyl phosphate <=> Pyridoxine phosphate. 3-Amino-2-oxopropyl phosphate + 1-Deoxy-D-xylulose 5-phosphate <=> Pyridoxine phosphate + Orthophosphate + 2 H2O (R05838, EC 2.6.99.2). Catalysed by pyridoxine 5-phosphate synthase: EcDH1_1104.
7) Pyridoxine phosphate <=> Pyridoxal phosphate. Pyridoxine phosphate + Oxygen <=> Hydrogen peroxide + Pyridoxal phosphate (R00278, EC 1.4.3.5). Catalysed by pyridoxamine 5'-phosphate oxidase: EcDH1_2002.

[Reaction sequence 28]
1) L-Lysine <=> Cadaverine. L-Lysine <=> Cadaverine + CO2 (R00462, EC 4.1.1.18). Catalysed by lysine decarboxylase: EcDH1_3417, EcDH1_3860.
2) Cadaverine <=> 5-Aminopentanal. Cadaverine + 2-Oxoglutarate <=> 5-Aminopentanal + L-Glutamate (R12214, EC 2.6.1.82). Catalysed by putrescine aminotransferase: EcDH1_0628.
3) 5-Aminopentanal <=> 5-Aminopentanoate. 5-Aminopentanal + NAD+ + H2O <=> 5-Aminopentanoate + NADH + H+ (R12215, EC 1.2.1.19). Catalysed by aminobutyraldehyde dehydrogenase: EcDH1_2202.
4) 5-Aminopentanoate <=> 5-Oxopentanoate. 5-Aminopentanoate + 2-Oxoglutarate <=> 5-Oxopentanoate + L-Glutamate (R02274, EC 2.6.1.48). Catalysed by 4-aminobutyrate aminotransferase / (S)-3-amino-2-methylpropionate transaminase / 5-aminovalerate transaminase: EcDH1_1021.
5) 5-Oxopentanoate <=> Glutarate. 5-Oxopentanoate + NAD+ + H2O <=> Glutarate + NADH + H+ (R02401, EC 1.2.1.20). Catalysed by succinate-semialdehyde dehydrogenase / glutarate-semialdehyde dehydrogenase: EcDH1_1022.
6) Glutarate + 2-Oxoglutarate <=> (S)-2-Hydroxyglutarate + Succinate. Glutarate + 2-Oxoglutarate + Oxygen <=> (S)-2-Hydroxyglutarate + Succinate + CO2 (R12216, EC 1.14.11.64). Catalysed by glutarate dioxygenase: EcDH1_1024.
7) (S)-2-Hydroxyglutarate <=> 2-Oxoglutarate. (S)-2-Hydroxyglutarate + Quinone <=> 2-Oxoglutarate + Hydroquinone (R12217, EC 1.1.5.13). Catalysed by (S)-2-hydroxyglutarate dehydrogenase: EcDH1_1023.

[Reaction sequence 29]
1) D-Fructose 6-phosphate <=> D-Glucosamine 6-phosphate. L-Glutamine + D-Fructose 6-phosphate <=> L-Glutamate + D-Glucosamine 6-phosphate (R00768, EC 2.6.1.16). Catalysed by glutamine---fructose-6-phosphate transaminase (isomerizing): EcDH1_4238.
2) D-Glucosamine 6-phosphate <=> alpha-D-Glucosamine 1-phosphate. alpha-D-Glucosamine 1-phosphate <=> D-Glucosamine 6-phosphate (R02060, EC 5.4.2.10). Catalysed by phosphoglucosamine mutase: EcDH1_0531.
3) alpha-D-Glucosamine 1-phosphate <=> N-Acetyl-alpha-D-glucosamine 1-phosphate. Acetyl-CoA + alpha-D-Glucosamine 1-phosphate <=> CoA + N-Acetyl-alpha-D-glucosamine 1-phosphate (R05332, EC 2.3.1.157). Catalysed by bifunctional UDP-N-acetylglucosamine pyrophosphorylase / glucosamine-1-phosphate N-acetyltransferase: EcDH1_4237.
4) N-Acetyl-alpha-D-glucosamine 1-phosphate <=> UDP-N-acetyl-alpha-D-glucosamine. UTP + N-Acetyl-alpha-D-glucosamine 1-phosphate <=> Diphosphate + UDP-N-acetyl-alpha-D-glucosamine (R00416, EC 2.7.7.23). Catalysed by bifunctional UDP-N-acetylglucosamine pyrophosphorylase / glucosamine-1-phosphate N-acetyltransferase: EcDH1_4237.
5) UDP-N-acetyl-alpha-D-glucosamine <=> UDP-N-acetyl-3-(1-carboxyvinyl)-D-glucosamine. Phosphoenolpyruvate + UDP-N-acetyl-alpha-D-glucosamine <=> UDP-N-acetyl-3-(1-carboxyvinyl)-D-glucosamine + Orthophosphate (R00660, EC 2.5.1.7). Catalysed by UDP-N-acetylglucosamine 1-carboxyvinyltransferase: EcDH1_0518.
6) UDP-N-acetyl-3-(1-carboxyvinyl)-D-glucosamine <=> UDP-N-acetylmuramate. UDP-N-acetylmuramate + NAD+ <=> UDP-N-acetyl-3-(1-carboxyvinyl)-D-glucosamine + NADH + H+ (R03191, EC 1.3.1.98). Catalysed by UDP-N-acetylmuramate dehydrogenase: EcDH1_4018. Alternatively: UDP-N-acetylmuramate + NADP+ <=> UDP-N-acetyl-3-(1-carboxyvinyl)-D-glucosamine + NADPH + H+ (R03192, EC 1.3.1.98). Catalysed by UDP-N-acetylmuramate dehydrogenase: EcDH1_4018.

[Reaction sequence 30]
1) Chorismate <=> Anthranilate. Chorismate + Ammonia <=> Anthranilate + Pyruvate + H2O (R00985, EC 4.1.3.27). Catalysed by anthranilate synthase component I: EcDH1_2384; anthranilate synthase/phosphoribosyltransferase: EcDH1_2385. Alternatively: Chorismate + L-Glutamine <=> Anthranilate + Pyruvate + L-Glutamate (R00986, EC 4.1.3.27). Catalysed by anthranilate synthase component I: EcDH1_2384; anthranilate synthase/phosphoribosyltransferase: EcDH1_2385.
2) Anthranilate <=> N-(5-Phospho-D-ribosyl)anthranilate. N-(5-Phospho-D-ribosyl)anthranilate + Diphosphate <=> Anthranilate + 5-Phospho-alpha-D-ribose 1-diphosphate (R01073, EC 2.4.2.18). Catalysed by anthranilate synthase/phosphoribosyltransferase: EcDH1_2385.
3) N-(5-Phospho-D-ribosyl)anthranilate <=> 1-(2-Carboxyphenylamino)-1-deoxy-D-ribulose 5-phosphate (R03509, EC 5.3.1.24). Catalysed by indole-3-glycerol phosphate synthase / phosphoribosylanthranilate isomerase: EcDH1_2386.
4) 1-(2-Carboxyphenylamino)-1-deoxy-D-ribulose 5-phosphate <=> Indoleglycerol phosphate. 1-(2-Carboxyphenylamino)-1-deoxy-D-ribulose 5-phosphate <=> Indoleglycerol phosphate + CO2 + H2O (R03508, EC 4.1.1.48). Catalysed by indole-3-glycerol phosphate synthase / phosphoribosylanthranilate isomerase: EcDH1_2386.
5) Indoleglycerol phosphate <=> L-Tryptophan. L-Serine + Indoleglycerol phosphate <=> L-Tryptophan + D-Glyceraldehyde 3-phosphate + H2O (R02722, EC 4.2.1.20). Catalysed by tryptophan synthase alpha chain: EcDH1_2388; tryptophan synthase beta chain: EcDH1_2387.

[Reaction sequence 31]
1) L-Glutamine <=> Carbamoyl phosphate. 2 ATP + L-Glutamine + HCO3- + H2O <=> 2 ADP + Orthophosphate + L-Glutamate + Carbamoyl phosphate (R00575, EC 6.3.5.5). Catalysed by carbamoyl-phosphate synthase large subunit: EcDH1_3566; carbamoyl-phosphate synthase small subunit: EcDH1_3567.
2) Carbamoyl phosphate <=> N-Carbamoyl-L-aspartate. Carbamoyl phosphate + L-Aspartate <=> Orthophosphate + N-Carbamoyl-L-aspartate (R01397, EC 2.1.3.2). Catalysed by aspartate carbamoyltransferase catalytic subunit: EcDH1_3749; aspartate carbamoyltransferase regulatory subunit: EcDH1_3750.
3) N-Carbamoyl-L-aspartate <=> (S)-Dihydroorotate. (S)-Dihydroorotate + H2O <=> N-Carbamoyl-L-aspartate (R01993, EC 3.5.2.3). Catalysed by dihydroorotase: EcDH1_2584.
4) (S)-Dihydroorotate <=> Orotate. (S)-Dihydroorotate + Quinone <=> Orotate + Hydroquinone (R01868, EC 1.3.5.2). Catalysed by dihydroorotate dehydrogenase: EcDH1_2698.
5) Orotate + 5-Phospho-alpha-D-ribose 1-diphosphate <=> Orotidine 5'-phosphate. Orotidine 5'-phosphate + Diphosphate <=> Orotate + 5-Phospho-alpha-D-ribose 1-diphosphate (R01870, EC 2.4.2.10). Catalysed by orotate phosphoribosyltransferase: EcDH1_0063.
6) Orotidine 5'-phosphate <=> UMP. Orotidine 5'-phosphate <=> UMP + CO2 (R00965, EC 4.1.1.23). Catalysed by orotidine-5'-phosphate decarboxylase: EcDH1_2366.

[Reaction sequence 32]
1) Acetyl-CoA + Oxaloacetate <=> Citrate. Reaction R00351 (EcDH1_2916, EcDH1_3273), as in step 1 of reaction sequence 4.
2) Citrate <=> cis-Aconitate. Reaction R01325 (EcDH1_2371, EcDH1_2871, EcDH1_3484), as in step 2 of reaction sequence 4.
3) cis-Aconitate <=> Isocitrate. Reaction R01900 (EcDH1_2371, EcDH1_2871, EcDH1_3484), as in step 2 of reaction sequence 4.

The pathway described above: Metabolic pathways - Escherichia coli DH1
KEGG pathway edh01100
